One subsystem of blankName (saracardoso/Metabolic_Models), a genome-scale metabolic model of Homo sapiens: 120 reactions and 134 genes.

1. MAR00738, EC 2.3.1.50
   H+ + palmitoyl-CoA + serine → 3-dehydrosphinganine + CO2 + CoA  (cytosol)
   Genes: SPTLC1 and SPTLC2 and SPTLC3
   Evidence: PMID 17023427, 9363775, 17331073, 11242114, 10722674, 12704216, 1317856

2. MAR00741, EC 1.1.1.102
   3-dehydrosphinganine + H+ + NADPH → NADP+ + sphinganine  (cytosol)
   Genes: KDSR
   Evidence: PMID 15328338, 1317856

3. MAR00744, EC 2.7.1.91
   ATP + sphinganine → ADP + H+ + sphinganine-1-phosphate  (cytosol)
   Genes: SPHK2 or DBP or SPHK1
   Evidence: PMID 10947957, 10751414, 10802064, 11410609, 2061324 Closed in the default model.

4. MAR00746, EC 3.1.3.4
   H2O + sphinganine-1-phosphate → Pi + sphinganine  (cytosol)
   Genes: PLPP1 or LPIN2 or LPIN3 or LPIN1 or PLPP2 or PLPP3
   Evidence: PMID 12411432, 12815058, 7575445 Closed in the default model.

5. MAR00750, EC 2.3.1.24
   sphinganine + acyl-CoA pool → CoA + dihydroceramide pool + H+  (cytosol)
   Genes: CERS4 or CERS5 or CERS2 or CERS3 or CERS6 or CERS1
   Evidence: PMID 16793762, 16100120, 18165233, 1317856, 9655376 Closed in the default model.

6. MAR00753, EC 3.5.1.23
   dihydroceramide pool + H2O ⇌ sphinganine + fatty acid pool  (cytosol)
   Genes: ACER3 or ASAH1 or ACER1 or ACER2 or ASAH2
   Evidence: PMID 12133002, 4475632, 5810070

7. MAR00754, EC 1.14.-.-
   dihydroceramide pool + H+ + NADPH + O2 → ceramide pool + 2 H2O + NADP+  (cytosol)
   Genes: DEGS1 or DEGS2
   Evidence: PMID 11937514, 9188692, 16137923, 9312549, 9677340, 8449895, 10880336, 10722759, 11937514, 8449895, 11937514, 10722759, 11937514, 8449895, 10880336, 10722759, 10880336

8. MAR00736, EC 2.7.8.27
   ceramide pool + PC-LD pool → 1,2-diacylglycerol-LD-PC pool + SM pool  (cytosol)
   Genes: SGMS2 or SGMS1
   Evidence: PMID 17449912, 14685263, 19233134, 4339164, 4817756, 17982138

9. MAR00795, EC 3.1.4.12
   H2O + SM pool → ceramide pool + H+ + phosphocholine  (cytosol)
   Genes: SMPD3 or SMPD2 or SMPD4 or SMPD1 or ENPP7
   Evidence: PMID 10823942, 12885774, 37279 Closed in the default model.

10. MAR00758, EC 2.3.1.24
   ceramide pool + CoA + H+ → sphingosine + acyl-CoA pool  (cytosol)
   Genes: CERS4 or CERS5 or CERS2 or CERS3 or CERS6 or CERS1
   Evidence: PMID 17713573, 1317856, 9655376

11. MAR00773, EC 2.7.1.91
   ATP + sphingosine → ADP + H+ + sphingosine-1-phosphate  (cytosol)
   Genes: SPHK2 or DBP or SPHK1
   Evidence: PMID 10947957, 10751414, 10802064, 11410609, 2061324

12. MAR00775, EC 3.1.3.4
   H2O + sphingosine-1-phosphate → Pi + sphingosine  (cytosol)
   Genes: PLPP1 or LPIN2 or LPIN3 or LPIN1 or PLPP2 or PLPP3
   Evidence: PMID 9705349 Closed in the default model.

13. MAR00779, EC 4.1.2.27
   sphingosine-1-phosphate → ethanolamine-phosphate + hexadecenal  (cytosol)
   Genes: SGPL1
   Evidence: PMID 18558101, 11018465, 2061324, 5432798

14. MAR00748, EC 4.1.2.27
   ethanolamine-phosphate + hexadecanal → sphinganine-1-phosphate  (cytosol)
   Genes: SGPL1
   Evidence: PMID 8558101, 11018465, 2061324, 5432798

15. MAR00781, EC 1.3.1.27
   H+ + hexadecenal + NADPH → hexadecanal + NADP+  (cytosol)

16. MAR00760, EC 2.7.1.138
   ATP + ceramide pool → ADP + ceramide-1P pool + H+  (cytosol)
   Genes: CERK
   Evidence: PMID 11956206

17. MAR00767, EC 3.1.3.4
   ceramide-1P pool + H2O → ceramide pool + Pi  (cytosol)
   Genes: PLPP1 or LPIN2 or PLPPR2 or PLPPR4 or PLPPR3 or LPIN3 or LPIN1 or PLPP2 or PLPP5 or PLPP3 or PLPP4
   Evidence: PMID 8403799

18. MAR00761, EC 2.4.1.80
   ceramide pool + UDP-glucose → glucosylceramide pool + H+ + UDP  (cytosol)
   Genes: UGCG
   Evidence: PMID 10856719

19. MAR00762, EC 3.2.1.45
   glucosylceramide pool + H2O → ceramide pool + glucose  (cytosol)
   Genes: GBA2 or GBA1 or GBA3
   Evidence: PMID 12133002, 4475632, 5810070 Closed in the default model.

20. Ceramide Diffusion
   ceramide pool [extracellular] ⇌ ceramide pool [cytosol]

21. MAR08245
   H2O + SM pool → sphingosylphosphorylcholine + fatty acid pool  (cytosol) Closed in the default model.

22. MAR08246, EC 3.1.4.12
   H2O + sphingosylphosphorylcholine → H+ + phosphocholine + sphingosine  (cytosol)
   Genes: SMPD3 or SMPD2 or SMPD4 or SMPD1 or ENPP7 Closed in the default model.

23. MAR08219
   dihydroceramide pool + NADP+ → ceramide pool + H+ + NADPH  (cytosol)
   Genes: DEGS1 or DEGS2 Closed in the default model.

24. MAR08220
   dihydroceramide pool + FAD → ceramide pool + FADH2  (cytosol)
   Genes: DEGS1 or DEGS2 Closed in the default model.

25. RE2675C
   dihydroceramide pool + H+ + NADH + O2 → ceramide pool + 2 H2O + NAD+  (cytosol)
   Evidence: PMID 10722759, 10880336, 11937514, 8449895 Closed in the default model.

26. MAR00763, EC 2.7.8.3
   CDP-choline + ceramide pool → CMP + H+ + SM pool  (endoplasmic reticulum)
   Evidence: PMID 10856719, 13610834 Closed in the default model.

27. MAR00783, EC 3.1.3.4
   H2O + sphingosine-1-phosphate → Pi + sphingosine  (extracellular)
   Genes: PLPP1 or PLPP2 or PLPP3
   Evidence: PMID 9705349 Closed in the default model.

28. MAR08147, EC 2.4.1.-
   glucosylceramide pool + UDP-galactose → H+ + LacCer pool + UDP  (Golgi apparatus)
   Genes: B3GNT3 Closed in the default model.

29. MAR08148, EC 2.4.1.228
   LacCer pool + UDP-galactose → globotriaosylceramide + H+ + UDP  (Golgi apparatus)
   Genes: A4GALT

30. MAR08149, EC 2.4.1.79
   globotriaosylceramide + UDP-N-acetyl-D-galactosamine → globoside + H+ + UDP  (Golgi apparatus)
   Genes: B3GALNT1

31. MAR08150, EC 2.4.1.-
   globoside + UDP-galactose → galactosylgloboside + H+ + UDP  (Golgi apparatus)
   Genes: B3GALT5

32. MAR08151, EC 2.4.1.-
   galactosylgloboside + UDP-N-acetylglucosamine → glcnac-gal-globoside + H+ + UDP  (Golgi apparatus)
   Genes: B3GNT3 Closed in the default model.

33. MAR08152, EC 2.4.1.-
   glcnac-gal-globoside + UDP-galactose → gal-glcnac-gal-globoside + H+ + UDP  (Golgi apparatus)
   Genes: B3GNT3 Closed in the default model.

34. MAR08155, EC 2.4.99.4
   CMP-N-acetylneuraminate + galactosylgloboside → CMP + H+ + sialyl-galactosylgloboside  (Golgi apparatus)
   Genes: ST3GAL1 or ST3GAL4 or ST3GAL2

35. MAR08156, EC 2.4.99.-
   CMP-N-acetylneuraminate + sialyl-galactosylgloboside → CMP + H+ + sialyl(1,3)-sialyl(2,6)-galactosylgloboside  (Golgi apparatus)
   Genes: ST6GALNAC2 Closed in the default model.

36. MAR08159, EC 2.4.99.-
   CMP-N-acetylneuraminate + sialyl-galactosylgloboside → CMP + H+ + sialyl(2,3)-sialyl(2,6)-galactosylgloboside  (Golgi apparatus)
   Genes: ST6GALNAC2 Closed in the default model.

37. MAR08162, EC 2.4.99.8
   CMP-N-acetylneuraminate + sialyl-galactosylgloboside → CMP + disialylgalactosylgloboside + H+  (Golgi apparatus)
   Genes: ST8SIA1

38. MAR08221, EC 2.4.1.69
   galactosylgloboside + GDP-L-fucose → fucosyl-galactosylgloboside + GDP + H+  (Golgi apparatus)
   Genes: FUT1 or FUT2 Closed in the default model.

39. MAR08194, EC 2.4.1.-
   globoside + N-acetylgalactosamine → beta-GalNAc-globoside + H2O  (Golgi apparatus)
   Genes: B3GNT3 Closed in the default model.

40. MAR08198, EC 2.4.1.88
   globoside + UDP-N-acetyl-D-galactosamine → alpha-GalNAc-globoside + H+ + UDP  (Golgi apparatus)
   Genes: GBGT1

41. MAR08249, EC 2.4.1.-
   globotriaosylceramide + UDP-galactose → galthcrm heparan sulfate + H+ + UDP  (Golgi apparatus)
   Genes: B3GNT3 Closed in the default model.

42. MAR08250, EC 2.4.1.-
   galthcrm heparan sulfate + UDP-galactose → galgalthcrm heparan sulfate + H+ + UDP  (Golgi apparatus)
   Genes: B3GNT3 Closed in the default model.

43. MAR08251, EC 2.4.1.-
   galgalthcrm heparan sulfate + UDP-galactose → galgalgalthcrm heparan sulfate + H+ + UDP  (Golgi apparatus)
   Genes: B3GNT3 Closed in the default model.

44. MAR08165, EC 2.4.1.92
   LacCer pool + UDP-N-acetyl-D-galactosamine → GA2 + H+ + UDP  (Golgi apparatus)
   Genes: B4GALNT1 Closed in the default model.

45. MAR08166, EC 2.4.1.62
   GA2 + UDP-galactose → GA1 + H+ + UDP  (Golgi apparatus)
   Genes: B3GALT4

46. MAR08167, EC 2.4.99.4
   CMP-N-acetylneuraminate + GA1 → CMP + GM1b + H+  (Golgi apparatus)
   Genes: ST3GAL1 or ST3GAL4 or ST3GAL2

47. MAR08168, EC 2.4.99.-, 2.4.99.7
   CMP-N-acetylneuraminate + GM1b → CMP + GD1alpha + H+  (Golgi apparatus)
   Genes: ST6GALNAC5 or ST6GALNAC4 or ST6GALNAC6 or ST6GALNAC3 Closed in the default model.

48. MAR08169, EC 2.4.99.-
   CMP-N-acetylneuraminate + GD1alpha → CMP + GT1aalpha + H+  (Golgi apparatus)
   Genes: ST6GALNAC2 Closed in the default model.

49. MAR08170, EC 2.4.99.-
   CMP-N-acetylneuraminate + GT1aalpha → CMP + GQ1balpha + H+  (Golgi apparatus)
   Genes: ST6GALNAC2

50. MAR08171, EC 2.4.99.-
   CMP-N-acetylneuraminate + GM1b → CMP + GD1c + H+  (Golgi apparatus)
   Genes: ST8SIA5
   Evidence: PMID 9199191

51. MAR08172, EC 2.4.99.-
   CMP-N-acetylneuraminate + GA2 → CMP + GM2alpha + H+  (Golgi apparatus)
   Genes: ST6GALNAC2 Closed in the default model.

52. MAR08173, EC 2.4.1.-
   GM2alpha + UDP-galactose → GM1alpha + H+ + UDP  (Golgi apparatus)
   Genes: B3GNT3 Closed in the default model.

53. MAR08174, EC 2.4.99.-
   CMP-N-acetylneuraminate + GM1alpha → CMP + GD1beta + H+  (Golgi apparatus)
   Genes: ST6GALNAC2 Closed in the default model.

54. MAR08184, EC 2.4.99.9
   CMP-N-acetylneuraminate + LacCer pool → CMP + GM3 + H+  (Golgi apparatus)
   Genes: ST3GAL5

55. MAR08179
   CMP-N-acetylneuraminate + GM3 → CMP + GD3 + H+  (Golgi apparatus)
   Genes: ST8SIA1

56. MAR08180, EC 2.4.99.-
   CMP-N-acetylneuraminate + GD3 → CMP + GT3 + H+  (Golgi apparatus)
   Genes: ST8SIA5
   Evidence: PMID 9199191

57. MAR08192, EC 2.4.1.92
   GT3 + UDP-N-acetyl-D-galactosamine → GT2 + H+ + UDP  (Golgi apparatus)
   Genes: B4GALNT1

58. MAR08187, EC 2.4.1.62
   GT2 + UDP-galactose → GT1c + H+ + UDP  (Golgi apparatus)
   Genes: B3GALT4

59. MAR08176, EC 2.4.99.-
   CMP-N-acetylneuraminate + GT1c → CMP + GQ1c + H+  (Golgi apparatus)
   Genes: ST6GALNAC2

60. MAR08177, EC 2.4.99.-
   CMP-N-acetylneuraminate + GQ1c → CMP + GP1c + H+  (Golgi apparatus)
   Genes: ST8SIA5
   Evidence: PMID 1606358 Closed in the default model.

61. MAR08183, EC 2.4.99.-
   CMP-N-acetylneuraminate + GQ1c → CMP + GP1calpha + H+  (Golgi apparatus)
   Genes: ST8SIA5

62. MAR08228
   acetyl-CoA + GT3 → 9-O-acetylated-GT3 + CoA  (Golgi apparatus)
   Genes: SLC33A1

63. MAR08191, EC 2.4.1.92
   GD3 + UDP-N-acetyl-D-galactosamine → GD2 + H+ + UDP  (Golgi apparatus)
   Genes: B4GALNT1

64. MAR08186, EC 2.4.1.62
   GD2 + UDP-galactose → GD1b + H+ + UDP  (Golgi apparatus)
   Genes: B3GALT4

65. MAR08189, EC 2.4.99.4
   CMP-N-acetylneuraminate + GD1b → CMP + GT1b + H+  (Golgi apparatus)
   Genes: ST3GAL1 or ST3GAL4 or ST3GAL2

66. MAR08178, EC 2.4.99.-
   CMP-N-acetylneuraminate + GT1b → CMP + GQ1balpha + H+  (Golgi apparatus)
   Genes: ST6GALNAC6

67. MAR08181, EC 2.4.99.-
   CMP-N-acetylneuraminate + GT1b → CMP + GQ1b + H+  (Golgi apparatus)
   Genes: ST8SIA5
   Evidence: PMID 9199191 Closed in the default model.

68. MAR08226
   acetyl-CoA + GD3 → 9-O-acetylated-GD3 + CoA  (Golgi apparatus)
   Genes: SLC33A1

69. MAR08190, EC 2.4.1.92
   GM3 + UDP-N-acetyl-D-galactosamine → GM2 + H+ + UDP  (Golgi apparatus)
   Genes: B4GALNT1 Closed in the default model.

70. MAR08185, EC 2.4.1.62
   GM2 + UDP-galactose → GM1 + H+ + UDP  (Golgi apparatus)
   Genes: B3GALT4

71. MAR08188, EC 2.4.99.4
   CMP-N-acetylneuraminate + GM1 → CMP + GD1a + H+  (Golgi apparatus)
   Genes: ST3GAL1 or ST3GAL4 or ST3GAL2

72. MAR08175, EC 2.4.99.-
   CMP-N-acetylneuraminate + GD1a → CMP + GT1aalpha + H+  (Golgi apparatus)
   Genes: ST6GALNAC6

73. MAR08182, EC 2.4.99.-
   CMP-N-acetylneuraminate + GD1a → CMP + GT1a + H+  (Golgi apparatus)
   Genes: ST8SIA5
   Evidence: PMID 9199191 Closed in the default model.

74. MAR08197
   beta-GalNAc-globoside + H+ + UDP → globoside + UDP-N-acetyl-D-galactosamine  (lysosome) Closed in the default model.

75. MAR08201, EC 3.2.1.49
   alpha-GalNAc-globoside + H+ + UDP → globoside + UDP-N-acetyl-D-galactosamine  (lysosome)
   Genes: NAGA

76. MAR00786, EC 3.2.1.23
   H2O + LacCer pool → galactose + glucosylceramide pool  (lysosome)
   Genes: LCT and GLB1L and GLB1 and TMPPE Closed in the default model.

77. MAR08206, EC 2.8.2.11
   D-galactosyl-N-acylsphingosine + PAPS → H+ + PAP + sulfatide galactocerebroside  (Golgi apparatus)
   Genes: GAL3ST1 Closed in the default model.

78. MAR08209
   H2O + sulfatide galactocerebroside → D-galactosyl-N-acylsphingosine + H+ + sulfate  (lysosome)
   Genes: ARSA Closed in the default model.

79. MAR08210, EC 3.2.1.46
   D-galactosyl-N-acylsphingosine + H2O → ceramide pool + galactose  (lysosome)
   Genes: GALC

80. MAR08211
   ceramide pool + H2O → sphingosine + fatty acid pool  (lysosome)
   Genes: ASAH1

81. MAR08212, EC 2.8.2.11
   digalactosylceramide + PAPS → digalactosylceramidesulfate + H+ + PAP  (Golgi apparatus)
   Genes: GAL3ST1 Closed in the default model.

82. MAR08217, EC 3.2.1.22
   digalactosylceramide + H2O → D-galactosyl-N-acylsphingosine + galactose  (lysosome)
   Genes: GLA

83. MAR08224
   acetyl-CoA + GD3 → 9-O-acetylated-GD3 + CoA  (cytosol)
   Genes: SLC33A1

84. MAR08227
   acetyl-CoA + GT3 → 9-O-acetylated-GT3 + CoA  (cytosol)
   Genes: SLC33A1

85. MAR08233, EC 3.1.3.-
   H2O + sphinganine-1-phosphate → Pi + sphinganine  (endoplasmic reticulum)
   Genes: SGPP1

86. MAR08235, EC 3.1.3.-
   H2O + sphingosine-1-phosphate → Pi + sphingosine  (endoplasmic reticulum)
   Genes: SGPP1

87. MAR08238, EC 4.1.2.27
   H2O + sphingosine-1-phosphate → ethanolamine-phosphate + H+ + palmitate  (endoplasmic reticulum)
   Genes: SGPL1

88. MAR08248, EC 2.4.1.80
   ceramide pool + UDP-glucose → glucosylceramide pool + H+ + UDP  (endoplasmic reticulum)
   Genes: UGCG Closed in the default model.

89. MAR00765, EC 2.4.1.-
   glucosylceramide pool + UDP-galactose → H+ + LacCer pool + UDP  (endoplasmic reticulum)
   Genes: GLT8D1 or B4GALT7 or PIGV or PIGB or POMGNT1 or B4GALT1 or UGGT2 or GALNTL5 or GALNT7 or B4GALT2 or A4GNT or B4GALT6 or PIGZ or GLT8D2 or B4GALT4 or GCNT7 or STT3A or UGGT1 or B4GALNT3 or PIGM or OGT or GBGT1 or B3GNT7 or B4GALT5 or B4GALT3 or B3GALT2 or B3GALNT2 or POGLUT1 or STT3B or B4GALNT2 or MGAT5B or B3GNT2 or B3GALT1 or FUT9 or POFUT3 or QTGAL or B3GNT4 or B3GNT5 or B3GNT8 or B3GNT3 or FUT7 or B4GALNT4 or B3GALT5 or B3GLCT or ALG1L1P or FUT4 or POFUT4 or B3GNT6 or GLT6D1 or MGAT4D or B3GNT9 or ALG1L2
   Evidence: PMID 10856719 Closed in the default model.

90. Beta-1, 4 N-Acetylgalactosaminyltransferase, EC 2.4.1.92
   UDP-N-acetyl-D-galactosamine + Galactosyl Glucosyl Ceramide → GA2 + H+ + UDP  (Golgi apparatus)
   Genes: B4GALNT1
   Evidence: PMID 1601877, 8702839

91. Beta-Galactosidase, Lysosomal
   H2O + Ganglioside Gm1 → galactose + GM2  (lysosome)
   Genes: CTSA or GALNS or GLB1 or GM2A or PSAP or NEU1 Closed in the default model.

92. Hexosaminidase A, Lysosomal
   GM2 + H2O → GM3 + N-acetylgalactosamine  (lysosome)
   Genes: HEXB and GM2A and HEXA

93. Sialidase, Lysosomal (Neu1)
   GM3 + H2O → N-acetylneuraminate + Galactosyl Glucosyl Ceramide  (lysosome)
   Genes: CTSA and GALNS and GLB1 and NEU1 Closed in the default model.

94. Beta-Galactosidase, Lysosomal
   H2O + GA1 → galactose + GA2  (lysosome)
   Genes: CTSA or GALNS or GLB1 or GM2A or PSAP or NEU1

95. Hexosaminidase A;Lysosomal Or Hexosaminidase B;Lysosomal
   H2O + GA2 → N-acetylgalactosamine + Galactosyl Glucosyl Ceramide  (lysosome)
   Genes: (HEXB and GM2A and HEXA) or (HEXB and GM2A)

96. Beta-Galactosidase, Lysosomal
   H2O + GD1b → galactose + GD2  (lysosome)
   Genes: GLB1

97. Hexosaminidase A, Lysosomal
   H2O + GD2 → N-acetylgalactosamine + GD3  (lysosome)
   Genes: HEXB and HEXA

98. Alpha-Galactosidase, Lysosomal
   globotriaosylceramide + H2O → galactose + Galactosyl Glucosyl Ceramide  (lysosome)
   Genes: GLA and PSAP

99. Sialidase, Cytosol (Neu2)
   GD1a + H2O → N-acetylneuraminate + Ganglioside Gm1  (cytosol)
   Genes: NEU2 Closed in the default model.

100. Sialidase, Cytosol (Neu2)
   H2O + Ganglioside Gm1 → GA1 + N-acetylneuraminate  (cytosol)
   Genes: NEU2

101. Sialidase, Cytosol (Neu2)
   GD1b + H2O → N-acetylneuraminate + Ganglioside Gm1  (cytosol)
   Genes: NEU2

102. Sialidase, Plasma Membrane (Neu3)
   GD1c + H2O → N-acetylneuraminate + GM1b  (extracellular)

103. Sialidase, Plasma Membrane (Neu3)
   H2O + GM1b → N-acetylneuraminate + GA1  (extracellular)
   Genes: NEU3

104. Sialidase, Plasma Membrane (Neu3)
   H2O + GD1a → N-acetylneuraminate + Ganglioside Gm1  (extracellular)
   Genes: NEU3 Closed in the default model.

105. Sialidase, Plasma Membrane (Neu3)
   GQ1b + H2O → N-acetylneuraminate + GT1b  (extracellular)
   Genes: NEU3 Closed in the default model.

106. Sialidase, Plasma Membrane (Neu3)
   H2O + GT1b → N-acetylneuraminate + GD1b  (extracellular)
   Genes: NEU3 Closed in the default model.

107. Sialidase, Plasma Membrane (Neu3)
   H2O + GD1b → N-acetylneuraminate + Ganglioside Gm1  (extracellular)
   Genes: NEU3 Closed in the default model.

108. Sialidase, Plasma Membrane (Neu3)
   H2O + GD2 → GM2 + N-acetylneuraminate  (extracellular)
   Genes: NEU3 Closed in the default model.

109. Hexosaminidase A, Plasma Membrane
   H2O + GM2 → N-acetylgalactosamine + GM3  (extracellular)
   Genes: HEXB and GM2A and HEXA

110. Sialidase, Plasma Membrane (Neu3)
   H2O + GM3 → N-acetylneuraminate + Galactosyl Glucosyl Ceramide  (extracellular)
   Genes: NEU3 Closed in the default model.

111. Beta-Galactosidase, Plasma Membrane
   H2O + Galactosyl Glucosyl Ceramide → galactose + glucosylceramide pool  (extracellular)
   Genes: GLB1 Closed in the default model.

112. MAR00766, EC 3.2.1.23
   galactose + glucosylceramide pool → H2O + LacCer pool  (extracellular)
   Genes: LCT or GLB1L or GLB1
   Evidence: PMID 12133002, 4475632, 5810070 Closed in the default model.

113. Beta-Glucosidase, Plasma Membrane (Gba2)
   glucosylceramide pool + H2O → glucose + ceramide pool  (extracellular)
   Genes: GBA2 Closed in the default model.

114. Sphingomyelin Synthase 2
   PC-LD pool + ceramide pool → SM pool + 1,2-diacylglycerol-LD-PC pool  (extracellular)
   Genes: SGMS2 Closed in the default model.

115. Alpha-N-Acetylneuraminate Alpha-2, 8-Sialyltransferase
   GM3 + CMP-N-acetylneuraminate → CMP + H+ + GD3  (extracellular)
   Genes: ST8SIA4 Closed in the default model.

116. Sialidase, Plasma Membrane (Neu3)
   H2O + GD3 → N-acetylneuraminate + GM3  (extracellular)
   Genes: NEU3 Closed in the default model.

117. MAR00735, EC 2.7.8.27
   ceramide pool + PC-LD pool → SM pool + 1,2-diacylglycerol-LD-PC pool  (Golgi apparatus)
   Genes: SGMS2 or SGMS1
   Evidence: PMID 17449912, 14976195, 14685263, 4339164, 4817756

118. MAR08242, EC 3.1.4.12
   H2O + SM pool → ceramide pool + H+ + phosphocholine  (Golgi apparatus)
   Genes: SMPD3

119. Sphingomyelin Synthase
   ceramide pool + PC-LD pool → SM pool + 1,2-diacylglycerol-LD-PC pool  (nucleus)

120. Neutral Sphingomyelinase
   H2O + SM pool → H+ + ceramide pool + phosphocholine  (nucleus)
   Genes: SMPD3

Genes: SGMS2, SGMS1, SPTLC1, SPTLC2, SPTLC3, KDSR, SPHK2, DBP, SPHK1, PLPP1, LPIN2, LPIN3, LPIN1, PLPP2, PLPP3, SGPL1, CERS4, CERS5, CERS2, CERS3, CERS6, CERS1, ACER3, ASAH1, ACER1, ACER2, ASAH2, DEGS1, DEGS2, CERK, UGCG, GBA2, GBA1, GBA3, GLT8D1, B4GALT7, PIGV, PIGB, POMGNT1, B4GALT1, UGGT2, GALNTL5, GALNT7, B4GALT2, A4GNT, B4GALT6, PIGZ, GLT8D2, B4GALT4, GCNT7, STT3A, UGGT1, B4GALNT3, PIGM, OGT, GBGT1, B3GNT7, B4GALT5, B4GALT3, B3GALT2, B3GALNT2, POGLUT1, STT3B, B4GALNT2, MGAT5B, B3GNT2, B3GALT1, FUT9, POFUT3, QTGAL, B3GNT4, B3GNT5, B3GNT8, B3GNT3, FUT7, B4GALNT4, B3GALT5, B3GLCT, ALG1L1P, FUT4, POFUT4, B3GNT6, GLT6D1, MGAT4D, B3GNT9, ALG1L2, LCT, GLB1L, GLB1, PLPPR2, PLPPR4, PLPPR3, PLPP5, PLPP4, SMPD3, SMPD2, SMPD4, SMPD1, ENPP7, A4GALT, B3GALNT1, ST3GAL1, ST3GAL4, ST3GAL2, ST6GALNAC2, ST8SIA1, B4GALNT1, B3GALT4, ST6GALNAC5, ST6GALNAC4, ST6GALNAC6, ST6GALNAC3, ST8SIA5, ST3GAL5, NAGA, TMPPE, GAL3ST1, ARSA, GALC, GLA, FUT1, FUT2, SLC33A1, SGPP1, CTSA, GALNS, GM2A, PSAP, NEU1, HEXB, HEXA, NEU2, NEU3, ST8SIA4

Subsystem: Sphingolipid metabolism